One subsystem of L_lactis_NZ9000 (DriesClose/Validation-PaRMMoSaHN), a genome-scale metabolic model of an organism or community that the file does not name: 21 reactions and 6 genes.

- 2-Phospho-D-glycerate <=> H2O + Phosphoenolpyruvate in the cytosol. 2-phospho-D-glycerate hydro-lyase (phosphoenolpyruvate-forming) (EC 4.2.1.11), encoded by KDHFCO_03280.
- H+ + ADP + Phosphoenolpyruvate => Pyruvate + ATP in the cytosol. ATP:pyruvate 2-O-phosphotransferase (EC 2.7.1.40), encoded by KDHFCO_05865.
- H2O + Pyruvate + ATP => Phosphate + 3 H+ + AMP + Phosphoenolpyruvate in the cytosol. ATP:pyruvate,water phosphotransferase (EC 2.7.9.2), no gene assigned.
- H+ + Phosphoenolpyruvate + GDP => Pyruvate + GTP in the cytosol. GTP:pyruvate 2-O-phosphotransferase (EC 2.7.1.40), encoded by KDHFCO_05865.
- H+ + Phosphoenolpyruvate + CDP => Pyruvate + CTP in the cytosol. CTP:pyruvate 2-O-phosphotransferase (EC 2.7.1.40), encoded by KDHFCO_05865.
- H+ + UDP + Phosphoenolpyruvate => Pyruvate + UTP in the cytosol. UTP:pyruvate 2-O-phosphotransferase (EC 2.7.1.40), encoded by KDHFCO_05865.
- H+ + Phosphoenolpyruvate + IDP => Pyruvate + ITP in the cytosol. ITP:pyruvate 2-O-phosphotransferase (EC 2.7.1.40), encoded by KDHFCO_05865.
- H+ + Phosphoenolpyruvate + dADP => Pyruvate + dATP in the cytosol. dATP:pyruvate 2-O-phosphotransferase (EC 2.7.1.40), encoded by KDHFCO_05865.
- H+ + Phosphoenolpyruvate + dGDP => Pyruvate + dGTP in the cytosol. dGTP:pyruvate 2-O-phosphotransferase (EC 2.7.1.40), encoded by KDHFCO_05865.
- H+ + Phosphoenolpyruvate + NDP => Pyruvate + NTP in the cytosol. NTP:pyruvate O2-phosphotransferase (EC 2.7.1.40), encoded by KDHFCO_05865.
- D-glucose-6-phosphate <=> D-fructose-6-phosphate in the cytosol. D-glucose-6-phosphate aldose-ketose-isomerase (EC 5.3.1.9), encoded by KDHFCO_12730.
- beta-D-Glucose 6-phosphate <=> D-fructose-6-phosphate in the cytosol. beta-D-Glucose 6-phosphate ketol-isomerase (EC 5.3.1.9), encoded by KDHFCO_12730.
- D-fructose-1,6-bisphosphate <=> Glycerone-phosphate + Glyceraldehyde3-phosphate in the cytosol. D-fructose-1,6-bisphosphate D-glyceraldehyde-3-phosphate-lyase (glycerone-phosphate-forming) (EC 4.1.2.13, 4.1.2.7), encoded by KDHFCO_11230.
- Glyceraldehyde3-phosphate <=> Glycerone-phosphate in the cytosol. D-glyceraldehyde-3-phosphate aldose-ketose-isomerase (EC 5.3.1.1), encoded by KDHFCO_07435.
- Sedoheptulose 1,7-bisphosphate <=> Glycerone-phosphate + D-Erythrose4-phosphate in the cytosol. Sedoheptulose 1,7-bisphosphate D-glyceraldehyde-3-phosphate-lyase (EC 4.1.2.13, 4.1.2.7), encoded by KDHFCO_11230.
- D-fructose-1-phosphate <=> Glycerone-phosphate + D-Glyceraldehyde in the cytosol. D-Fructose 1-phosphate D-glyceraldehyde-3-phosphate-lyase (EC 4.1.2.13, 4.1.2.7), encoded by KDHFCO_11230.
- 1,6-di-O-phosphonato-beta-D-fructofuranose <=> Glycerone-phosphate + Glyceraldehyde3-phosphate in the cytosol. beta-D-fructose-1,6-bisphosphate D-glyceraldehyde-3-phosphate-lyase (glycerone-phosphate-forming) (EC 4.1.2.13, 4.1.2.7), encoded by KDHFCO_11230.
- 2-Phospho-D-glycerate <=> 3-Phosphoglycerate in the cytosol. 2-Phospho-D-glycerate 2,3-phosphomutase (EC 5.4.2.11, 3.1.3.13), encoded by KDHFCO_01880.
- D-glucose-6-phosphate <=> beta-D-Glucose 6-phosphate in the cytosol. alpha-D-Glucose 6-phosphate ketol-isomerase (EC 5.3.1.9), encoded by KDHFCO_12730.
- 3-Phospho-D-erythronate <=> H2O + Phosphoenol-4-deoxy-3-tetrulosonate in the cytosol. 3-Phospho-D-erythronate hydro-lyase (EC 4.2.1.11), encoded by KDHFCO_03280.
- 6-O-phosphonato-alpha-D-glucopyranose <=> 6-O-phosphonato-beta-D-fructofuranose in the cytosol. alpha-D-Glucose 6-phosphate ketol-isomerase (EC 5.3.1.9), encoded by KDHFCO_12730.

Genes: KDHFCO_05865, KDHFCO_03280, KDHFCO_12730, KDHFCO_07435, KDHFCO_11230, KDHFCO_01880

Subsystem: glycolysis V (Pyrococcus)